One subsystem of ZS_bin_23_pep (JianfengLiu1/Biohydrogen_GEMs_iMeta), a genome-scale metabolic model of an organism or community that the file does not name: 10 reactions and 6 genes.
The model file names no subsystems; reactions are grouped by the subsystem or pathway that their identifiers have in BiGG, VMH, KEGG or MetaCyc, so a group may be only a fragment of its pathway.

- L-Arginine [extracellular space] + ATP [cytosol] + H2O [cytosol] → ADP [cytosol] + L-Arginine [cytosol] + H+ [cytosol] + Phosphate [cytosol]. L-arginine transport via ABC system (EC 3.6.3.21), encoded by ZS_bin_23_GM000412 or ZS_bin_23_GM000933 or ZS_bin_23_GM000934 or ZS_bin_23_GM001224 or (ZS_bin_23_GM000412 and ZS_bin_23_GM001223). Rhea 29879, 29880; MetaNetX MNXR95952.
- L-Asparagine [extracellular space] + ATP [cytosol] + H2O [cytosol] → ADP [cytosol] + L-Asparagine [cytosol] + H+ [cytosol] + Phosphate [cytosol]. L-asparagine transport via ABC system, encoded by ZS_bin_23_GM000412 or ZS_bin_23_GM000933 or ZS_bin_23_GM000934 or ZS_bin_23_GM001224. MetaNetX MNXR96065.
- ATP [cytosol] + Glycine [extracellular space] + H2O [cytosol] → ADP [cytosol] + Glycine [cytosol] + H+ [cytosol] + Phosphate [cytosol]. Glycine transport via ABC system, encoded by ZS_bin_23_GM000412 or ZS_bin_23_GM000933 or ZS_bin_23_GM000934 or ZS_bin_23_GM001224. MetaNetX MNXR100367.
- ATP [cytosol] + H2O [cytosol] + L-Lysine [extracellular space] → ADP [cytosol] + H+ [cytosol] + L-Lysine [cytosol] + Phosphate [cytosol]. L-lysine transport via ABC system (EC 3.6.3.21), encoded by ZS_bin_23_GM000412 or ZS_bin_23_GM000933 or ZS_bin_23_GM000934 or ZS_bin_23_GM001224. Rhea 29887, 29888; MetaNetX MNXR101265.
- ATP [cytosol] + H2O [cytosol] + Sodium [extracellular space] → ADP [cytosol] + H+ [cytosol] + Sodium [cytosol] + Phosphate [cytosol]. NAabc, encoded by ZS_bin_23_GM000142.
- ATP [cytosol] + H2O [cytosol] + L-Phenylalanine [extracellular space] → ADP [cytosol] + H+ [cytosol] + L-Phenylalanine [cytosol] + Phosphate [cytosol]. PHEabc, encoded by ZS_bin_23_GM000412 or ZS_bin_23_GM000933 or ZS_bin_23_GM000934 or ZS_bin_23_GM001224.
- ATP [cytosol] + H2O [cytosol] + L-Serine [extracellular space] → ADP [cytosol] + H+ [cytosol] + Phosphate [cytosol] + L-Serine [cytosol]. L-serine transport via ABC system, encoded by ZS_bin_23_GM000412 or ZS_bin_23_GM000933 or ZS_bin_23_GM000934 or ZS_bin_23_GM001224. MetaNetX MNXR104351.
- ATP [cytosol] + H2O [cytosol] + L-Threonine [extracellular space] → ADP [cytosol] + H+ [cytosol] + Phosphate [cytosol] + L-Threonine [cytosol]. L-threonine transport via ABC system, encoded by ZS_bin_23_GM000412 or ZS_bin_23_GM000933 or ZS_bin_23_GM000934 or ZS_bin_23_GM001224. MetaNetX MNXR104849.
- ATP [cytosol] + H2O [cytosol] + L-Tryptophan [extracellular space] → ADP [cytosol] + H+ [cytosol] + Phosphate [cytosol] + L-Tryptophan [cytosol]. TRPabc, encoded by ZS_bin_23_GM000412 or ZS_bin_23_GM000933 or ZS_bin_23_GM000934 or ZS_bin_23_GM001224.
- ATP [cytosol] + H2O [cytosol] + L-Tyrosine [extracellular space] → ADP [cytosol] + H+ [cytosol] + Phosphate [cytosol] + L-Tyrosine [cytosol]. TYRabc, encoded by ZS_bin_23_GM000412 or ZS_bin_23_GM000933 or ZS_bin_23_GM000934 or ZS_bin_23_GM001224.

Genes: ZS_bin_23_GM000412, ZS_bin_23_GM000933, ZS_bin_23_GM000934, ZS_bin_23_GM001224, ZS_bin_23_GM001223, ZS_bin_23_GM000142

Subsystem: ATP-driven transport